One subsystem of AGORA2 Escherichia coli KTE39, a genome-scale metabolic model of Escherichia coli KTE39, version 2.01: 16 reactions and 23 genes.

- D-ribulose 5-phosphate(2-) => 3,4-dihydroxy-2-butanone 4-phosphate + Formate + H+ in the cytosol. 3,4-Dihydroxy-2-butanone-4-phosphate synthase (EC 4.1.99.12), encoded by 1169356.3.3934_6.peg.
- 4-(1-D-Ribitylamino)-5-aminouracil + 3,4-dihydroxy-2-butanone 4-phosphate => 6,7-Dimethyl-8-(1-D-ribityl)lumazine + 2 H2O + phosphate in the cytosol. riboflavin synthase (EC 2.5.1.9), encoded by 1169356.3.1008_8.peg.
- 2 6,7-Dimethyl-8-(1-D-ribityl)lumazine => 4-(1-D-Ribitylamino)-5-aminouracil + Riboflavin in the cytosol. riboflavin synthase (EC 2.5.1.9), encoded by 1169356.3.2441_10.peg.
- CTP + Riboflavin <=> CDP + FMN + H+ in the cytosol. CTP:riboflavin 5-phosphotransferase, encoded by WP_001296434.1.
- FMN + H2O => phosphate + Riboflavin in the cytosol. Acid Phosphatase (FMN) (EC 3.1.3.2), encoded by WP_000114254.1.
- ATP + Riboflavin => ADP + FMN + H+ in the cytosol. Riboflavin Kinase (EC 2.7.1.26), encoded by 1169356.3.526_19_17.peg.
- ATP + FMN + H+ => FAD + Diphosphate in the cytosol. FMN Adenylyltransferase (EC 2.7.7.2), encoded by 1169356.3.526_19_17.peg.
- FMN + H+ + NADH => Reduced FMN + NAD+ in the cytosol. FMN reductase (EC 1.5.1.29), encoded by WP_001179443.1 or WG9_RS17030.
- 2,5-Diamino-6-(ribosylamino)-4-(3H)-pyrimidinone 5-phosphate + H2O + H+ => 5-Amino-6-(5-phosphoribosylamino)uracil + Ammonium in the cytosol. diaminohydroxyphosphoribosylaminopryrimidine deaminase (25drapp) (EC 3.5.4.26), encoded by 1169356.3.1007_2_5.peg.
- 5-Amino-6-(5-phosphoribosylamino)uracil + H+ + NADPH => 5-Amino-6-(5-phosphoribitylamino)uracil + NADP+ in the cytosol. 5-amino-6-(5-phosphoribosylamino)uracil reductase (EC 1.1.1.193), encoded by 1169356.3.1007_2_5.peg.
- 5-Amino-6-(5-phosphoribitylamino)uracil + H2O => 4-(1-D-Ribitylamino)-5-aminouracil + phosphate in the cytosol. pyrimidine phosphatase (EC 3.1.3.-), encoded by WP_001298457.1.
- 4 Fe2+ + 4 H+ + O2 => 4 Fe3+ + 2 H2O in the cytosol. Ferroxidase (EC 1.16.3.1), encoded by WG9_RS17630.
- GTP + 3 H2O => 2,5-Diamino-6-hydroxy-4-(5-phosphoribosylamino)-pyrimidine + Formate + 2 H+ + Diphosphate in the cytosol. GTP cyclohydrolase II (EC 3.5.4.25), encoded by 1169356.3.2085.peg.
- 2,5-Diamino-6-hydroxy-4-(5-phosphoribosylamino)-pyrimidine + H2O + H+ => 5-Amino-6-(5-phosphoribosylamino)uracil + Ammonium in the cytosol. diaminohydroxyphosphoribosylaminopyrimidine deaminase (EC 3.5.4.26), encoded by (WG9_RS19320 and WG9_RS19320) or (WG9_RS06910 or WP_000012245.1).
- ATP + GTP => AMP + Guanosine 3-diphosphate 5-triphosphate + H+ in the cytosol. GTP diphosphokinase (EC 2.7.6.5), encoded by WG9_RS07430 or WG9_RS02550 or WP_000226815.1.
- H2O + NMN => phosphate + N-Ribosylnicotinamide in the cytosol. 5-Nucleotidase (dTMP) (EC 3.1.3.35, 3.1.3.5, 3.1.3.89), encoded by (WG9_RS00820 or WG9_RS00835 or WG9_RS18995 or WG9_RS00830) or WG9_RS23990.

Genes: WP_000114254.1, 1169356.3.1007_2_5.peg, 1169356.3.3934_6.peg, WG9_RS19320, WG9_RS06910, WP_000012245.1, WG9_RS17630, 1169356.3.526_19_17.peg, WP_001179443.1, WG9_RS17030, 1169356.3.2085.peg, WG9_RS07430, WG9_RS02550, WP_000226815.1, WG9_RS00820, WG9_RS00835, WG9_RS18995, WG9_RS00830, WG9_RS23990, WP_001298457.1, WP_001296434.1, 1169356.3.1008_8.peg, 1169356.3.2441_10.peg

Subsystem: Vitamin B2 metabolism